One subsystem of EMBL GEMs Paenibacillus barengoltzii G22, a genome-scale metabolic model of Paenibacillus barengoltzii G22: 17 reactions and 9 genes.
The model file names no subsystems; reactions are grouped by the subsystem or pathway that their identifiers have in BiGG, VMH, KEGG or MetaCyc, so a group may be only a fragment of its pathway.

reaction | equation | compartment | EC | gene rule | PMID
Murein D,D-endopeptidase (murein4px4p) (periplasm) | H2O + Two disacharide linked murein units, tetrapeptide corsslinked tetrapeptide (A2pm->D-ala) (middle of chain) → Two linked disacharide tetrapeptide murein units (uncrosslinked, middle of chain) | periplasm | - | - | -
Murein lytic transglycosylase (murein4p4p) (periplasm) | Two linked disacharide tetrapeptide murein units (uncrosslinked, middle of chain) → 2 N-Acetyl-D-glucosamine(anhydrous)N-Acetylmuramyl-tetrapeptide | periplasm | - | C812_RS04360 [WP_016311475_1] or C812_RS11480 [WP_016312825_1] | -
N-Acetyl-D-glucosamine(anhydrous)N-Acetylmuramyl-tetrapeptide L,D-carboxypeptidase (periplasmic) | N-Acetyl-D-glucosamine(anhydrous)N-Acetylmuramyl-tetrapeptide + H2O → D-Alanine + N-Acetyl-D-glucosamine(anhydrous)N-Acetylmuramyl-tripeptide | periplasm | - | - | -
N-Acetyl-D-glucosamine(anhydrous)N-Acetylmuramyl-tripeptide amidase (periplasm) | N-Acetyl-D-glucosamine(anhydrous)N-Acetylmuramyl-tripeptide + H2O → L-alanine-D-glutamate-meso-2,6-diaminoheptanedioate + N-Acetyl-D-glucosamine(anhydrous)N-Acetylmuramic acid | periplasm | - | - | -
GlcNAc-anhMurNAc tripeptide transport in via proton symport (periplasm) | N-Acetyl-D-glucosamine(anhydrous)N-Acetylmuramyl-tripeptide [periplasm] + H+ [periplasm] → N-Acetyl-D-glucosamine(anhydrous)N-Acetylmuramyl-tripeptide [cytosol] + H+ [cytosol] | several | - | - | -
N-Acetyl-D-glucosamine(anhydrous)N-Acetylmuramyl-tripeptide amidase | N-Acetyl-D-glucosamine(anhydrous)N-Acetylmuramyl-tripeptide + H2O → L-alanine-D-glutamate-meso-2,6-diaminoheptanedioate + N-Acetyl-D-glucosamine(anhydrous)N-Acetylmuramic acid | cytosol | - | - | -
L-alanyl-gamma-D-glutamyl-meso-diaminopimelate hydrolase | L-alanine-D-glutamate-meso-2,6-diaminoheptanedioate + H2O → Meso-2,6-Diaminoheptanedioate + L-alanine-D-glutamate | cytosol | - | - | -
L-alanyl-gamma-glutamate epimerase | L-alanine-D-glutamate ⇌ L-alanine-L-glutamate | cytosol | 5.1.1.20 | - | -
L-alanyl-gamma-L-glutamate peptidase | L-alanine-L-glutamate + H2O → L-Alanine + L-Glutamate | cytosol | 3.4.13.18 | C812_RS05760 [WP_016311730_1] | -
UDP-N-acetylmuramate:L-alanyl-gamma-D-glutamyl-meso-diaminopimelate ligase | L-alanine-D-glutamate-meso-2,6-diaminoheptanedioate + ATP + UDP-N-acetylmuramate → ADP + H+ + Phosphate + UDP-N-acetylmuramoyl-L-alanyl-D-gamma-glutamyl-meso-2,6-diaminopimelate | cytosol | - | - | -
N-Acetyl-D-glucosamine(anhydrous)N-Acetylmuramyl beta -1,4-N-acetylglucosaminidase | N-Acetyl-D-glucosamine(anhydrous)N-Acetylmuramic acid + H2O → N-Acetyl-D-glucosamine + 1,6-anhydrous-N-Acetylmuramate | cytosol | - | nagZ [WP_016311673_1] or C812_RS07060 [WP_016311977_1] | -
N-acetylglucosamine kinase | N-Acetyl-D-glucosamine + ATP → N-Acetyl-D-glucosamine 6-phosphate + ADP + H+ | cytosol | 2.7.1.59 | - | -
1,6-anhydrous-N-Acetylmuramate kinase | 1,6-anhydrous-N-Acetylmuramate + ATP + H2O → N-acetylmuramate 6-phosphate + ADP + H+ | cytosol | - | C812_RS06875 [WP_016311939_1] | -
N-Acetyl-D-glucosamine(anhydrous)N-Acetylmuramyl-tripeptide beta -1,4-N-acetylglucosaminidase | N-Acetyl-D-glucosamine(anhydrous)N-Acetylmuramyl-tripeptide + H2O → N-Acetyl-D-glucosamine + 1,6-anhydrous-N-Acetylmuramyl-tripeptide | cytosol | - | nagZ [WP_016311673_1] or C812_RS07060 [WP_016311977_1] | -
Anhydrous-N-Acetylmuramyl-tripeptide amidase | 1,6-anhydrous-N-Acetylmuramyl-tripeptide + H2O → L-alanine-D-glutamate-meso-2,6-diaminoheptanedioate + 1,6-anhydrous-N-Acetylmuramate | cytosol | - | - | -
Murein L,D-endopeptidase (murein5px3p) (periplasm) | H2O + Two disacharide linked murein units, pentapeptide corsslinked tripeptide (A2pm->A2pm) (middle of chain) → Two linked disacharide pentapeptide and tripeptide murein units (uncrosslinked, middle of chain) | periplasm | - | C812_RS18090 [WP_009225389_1] or C812_RS09220 [WP_016312396_1] or C812_RS13440 [WP_016313196_1] | -
Murein lytic transglycosylase (murein4p3p) (periplasm) | Two linked disacharide tetrapeptide and tripeptide murein units (uncrosslinked, middle of chain) → N-Acetyl-D-glucosamine(anhydrous)N-Acetylmuramyl-tripeptide + N-Acetyl-D-glucosamine(anhydrous)N-Acetylmuramyl-tetrapeptide | periplasm | - | C812_RS04360 [WP_016311475_1] or C812_RS11480 [WP_016312825_1] | -

Genes: nagZ, C812_RS07060, C812_RS06875, C812_RS05760, C812_RS18090, C812_RS09220, C812_RS13440, C812_RS04360, C812_RS11480

Subsystem: Murein Recycling